# Pyrimidine metabolism - Enterobacter roggenkampii 35734
KEGG pathway ecls00240
Organism: Enterobacter roggenkampii 35734 (Prokaryotes > Bacteria > Enterobacteria > Enterobacter)
Genes are placed on KEGG's reference pathway by orthology. The organism may not use every step.
Only part of this genome's gene assignments is listed here.
Class: Metabolism > Nucleotide metabolism

Reactions:
* L-Glutamine => Carbamoyl phosphate. 2 ATP + L-Glutamine + HCO3- + H2O <=> 2 ADP + Orthophosphate + L-Glutamate + Carbamoyl phosphate (R00575, EC 6.3.5.5). Catalysed by carbamoyl-phosphate synthase large subunit: carB (LI67_004415); carbamoyl-phosphate synthase small subunit: LI67_004410.
* Carbamoyl phosphate => N-Carbamoyl-L-aspartate. Carbamoyl phosphate + L-Aspartate <=> Orthophosphate + N-Carbamoyl-L-aspartate (R01397, EC 2.1.3.2). Catalysed by aspartate carbamoyltransferase catalytic subunit: LI67_003530; aspartate carbamoyltransferase regulatory subunit: LI67_003525.
* Orotate + 5-Phospho-alpha-D-ribose 1-diphosphate <=> Orotidine 5'-phosphate. Orotidine 5'-phosphate + Diphosphate <=> Orotate + 5-Phospho-alpha-D-ribose 1-diphosphate (R01870, EC 2.4.2.10). Catalysed by orotate phosphoribosyltransferase: pyrE (LI67_001425).
* dTMP => dTDP. ATP + dTMP <=> ADP + dTDP (R02094, EC 2.7.4.9). Catalysed by dTMP kinase: LI67_009660.
* 3-Oxopropanoate => 3-Hydroxypropanoate. 3-Hydroxypropanoate + NADP+ <=> 3-Oxopropanoate + NADPH + H+ (R09289, EC 1.1.1.-). Catalysed by 3-hydroxy acid dehydrogenase / malonic semialdehyde reductase: LI67_015590.
* UTP => CTP. ATP + UTP + Ammonia <=> ADP + Orthophosphate + CTP (R00571, EC 6.3.4.2). Catalysed by CTP synthase: pyrG (LI67_019110).
* UTP => CTP. ATP + UTP + L-Glutamine + H2O <=> ADP + Orthophosphate + CTP + L-Glutamate (R00573, EC 6.3.4.2). Catalysed by CTP synthase: pyrG.
* Uracil => UMP. UMP + Diphosphate <=> Uracil + 5-Phospho-alpha-D-ribose 1-diphosphate (R00966, EC 2.4.2.9). Catalysed by uracil phosphoribosyltransferase: upp (LI67_017510).
* UMP => Uridine. UMP + H2O <=> Uridine + Orthophosphate (R00963, EC 3.1.3.5). Catalysed by 5'-nucleotidase: LI67_007130; 5'/3'-nucleotidase: surE (LI67_019005); 5'-nucleotidase / UDP-sugar diphosphatase: ushA (LI67_006205).
* UMP => Uracil. UMP + H2O <=> Uracil + D-Ribose 5-phosphate (R12955, EC 3.2.2.10). Catalysed by pyrimidine/purine-5'-nucleotide nucleosidase: LI67_019180.
* Uridine => Uracil. Uridine + H2O <=> Uracil + D-Ribose (R01080, EC 3.2.2.3, 3.2.2.8). Catalysed by pyrimidine-specific ribonucleoside hydrolase: rihA (LI67_007035).
* Uridine <=> Uracil. Uridine + Orthophosphate <=> Uracil + alpha-D-Ribose 1-phosphate (R01876, EC 2.4.2.3). Catalysed by uridine phosphorylase: LI67_023355.
* dUMP => dUDP. ATP + dUMP <=> ADP + dUDP (R02098, EC 2.7.4.9). Catalysed by dTMP kinase: LI67_009660.
* dUMP => Deoxyuridine. dUMP + H2O <=> Deoxyuridine + Orthophosphate (R02102, EC 3.1.3.5). Catalysed by 5'-nucleotidase: LI67_007130; 5'/3'-nucleotidase: surE; 5'-nucleotidase / UDP-sugar diphosphatase: ushA.
* Deoxyuridine => dUMP. ATP + Deoxyuridine <=> ADP + dUMP (R02099, EC 2.7.1.21). Catalysed by thymidine kinase: LI67_013190.
* Deoxyuridine <=> Uracil. Deoxyuridine + Orthophosphate <=> Uracil + 2-Deoxy-D-ribose 1-phosphate (R02484, EC 2.4.2.3). Catalysed by uridine phosphorylase: LI67_023355.
* dTMP => Thymidine. dTMP + H2O <=> Thymidine + Orthophosphate (R01569, EC 3.1.3.5). Catalysed by 5'-nucleotidase: LI67_007130; 5'/3'-nucleotidase: surE; 5'-nucleotidase / UDP-sugar diphosphatase: ushA.
* Thymidine => dTMP. ATP + Thymidine <=> ADP + dTMP (R01567, EC 2.7.1.21). Catalysed by thymidine kinase: LI67_013190.
* dTMP => Thymine. dTMP + H2O <=> Thymine + 2-Deoxy-D-ribose 1-phosphate (R12956, EC 3.2.2.10). Catalysed by pyrimidine/purine-5'-nucleotide nucleosidase: LI67_019180.
* dTTP => dTMP. dTTP + H2O <=> dTMP + Diphosphate (R11323, EC 3.6.1.9). Catalysed by nucleoside triphosphate diphosphatase: mazG (LI67_019115).
* UTP => UMP. UTP + H2O <=> UMP + Diphosphate (R00662, EC 3.6.1.9). Catalysed by nucleoside triphosphate diphosphatase: mazG.
* CTP => CMP. CTP + H2O <=> CMP + Diphosphate (R00515, EC 3.6.1.65, 3.6.1.9). Catalysed by nucleoside triphosphate diphosphatase: mazG; (d)CTP diphosphatase: LI67_010015.
* CMP => Cytosine. CMP + H2O <=> Cytosine + D-Ribose 5-phosphate (R00510, EC 3.2.2.10). Catalysed by pyrimidine/purine-5'-nucleotide nucleosidase: LI67_019180.
* Cytosine => Uracil. Cytosine + H2O <=> Uracil + Ammonia (R00974, EC 3.5.4.1). Catalysed by cytosine/creatinine deaminase: LI67_022420.
* CMP => Cytidine. CMP + H2O <=> Cytidine + Orthophosphate (R00511, EC 3.1.3.5). Catalysed by 5'-nucleotidase: LI67_007130; 5'/3'-nucleotidase: surE; 5'-nucleotidase / UDP-sugar diphosphatase: ushA.
* CMP <=> CDP. ATP + CMP <=> ADP + CDP (R00512, EC 2.7.4.25). Catalysed by CMP/dCMP kinase: cmk (LI67_008380).
* dCTP => dCMP. dCTP + H2O <=> dCMP + Diphosphate (R01668, EC 3.6.1.65). Catalysed by (d)CTP diphosphatase: LI67_010015.
* dCMP => Deoxycytidine. dCMP + H2O <=> Deoxycytidine + Orthophosphate (R01664, EC 3.1.3.5). Catalysed by 5'-nucleotidase: LI67_007130; 5'/3'-nucleotidase: surE; 5'-nucleotidase / UDP-sugar diphosphatase: ushA.
* dCMP <=> dCDP. ATP + dCMP <=> ADP + dCDP (R01665, EC 2.7.4.25). Catalysed by CMP/dCMP kinase: cmk.
* dCTP => dUTP. dCTP + H2O <=> dUTP + Ammonia (R02325, EC 3.5.4.13). Catalysed by dCTP deaminase: LI67_015840.
* Cytidine => Cytosine. Cytidine + H2O <=> Cytosine + D-Ribose (R02137, EC 3.2.2.8). Catalysed by pyrimidine-specific ribonucleoside hydrolase: rihA.
* 5-Methylcytosine => Thymine. 5-Methylcytosine + H2O <=> Thymine + Ammonia (R01411, EC 3.5.4.1). Catalysed by cytosine/creatinine deaminase: LI67_022420.
* 2',3'-Cyclic UMP => 3'-UMP. 2',3'-Cyclic UMP + H2O <=> 3'-UMP (R03538, EC 3.1.4.16). Catalysed by 2',3'-cyclic-nucleotide 2'-phosphodiesterase / 3'-nucleotidase: cpdB (LI67_003315).
* 3'-UMP => Uridine. 3'-UMP + H2O <=> Uridine + Orthophosphate (R01877, EC 3.1.3.6). Catalysed by 2',3'-cyclic-nucleotide 2'-phosphodiesterase / 3'-nucleotidase: cpdB; 5'/3'-nucleotidase: surE.
* 2',3'-Cyclic CMP => 3'-CMP. 2',3'-Cyclic CMP + H2O <=> 3'-CMP (R03929, EC 3.1.4.16). Catalysed by 2',3'-cyclic-nucleotide 2'-phosphodiesterase / 3'-nucleotidase: cpdB.
* 3'-CMP => Cytidine. 3'-CMP + H2O <=> Cytidine + Orthophosphate (R02370, EC 3.1.3.6). Catalysed by 2',3'-cyclic-nucleotide 2'-phosphodiesterase / 3'-nucleotidase: cpdB; 5'/3'-nucleotidase: surE.

Modules complete in this genome:
* Pyrimidine deoxyribonucleotide biosynthesis, UDP => dTTP (M00938)
